# Pyrimidine metabolism - Micromonospora sp. B006
KEGG pathway micb00240
Organism: Micromonospora sp. B006 (Prokaryotes > Bacteria > Actinomycetota > Micromonospora)
Derived from the reference map by orthology, which does not show that the pathway is active here.
Class: Metabolism > Nucleotide metabolism

Pyrimidine deoxyribonucleotide biosynthesis, UDP => dTTP (module M00938, complete in this genome):
1. UDP => dUDP. dUDP + Thioredoxin disulfide + H2O <=> Thioredoxin + UDP (R02018, EC 1.17.4.1). Catalysed by ribonucleoside-diphosphate reductase alpha chain: MicB006_2725, MicB006_1585; ribonucleoside-diphosphate reductase beta chain: MicB006_2726.
2. dUDP <=> dUTP. ATP + dUDP <=> ADP + dUTP (R02331, EC 2.7.4.6). Catalysed by nucleoside-diphosphate kinase: MicB006_3923.
3. dUTP => dUMP. dUTP + H2O <=> dUMP + Diphosphate (R02100, EC 3.6.1.23). Catalysed by dUTP diphosphatase: MicB006_1622.
4. dUMP => dTMP. 5,10-Methylenetetrahydrofolate + dUMP + NADPH + H+ <=> Tetrahydrofolate + dTMP + NADP+ (R06613, EC 2.1.1.148). Catalysed by thymidylate synthase (FAD): MicB006_1521.
5. dTMP => dTDP. ATP + dTMP <=> ADP + dTDP (R02094, EC 2.7.4.9). Catalysed by dTMP kinase: MicB006_0466, MicB006_4051, MicB006_3223.
6. dTDP <=> dTTP. ATP + dTDP <=> ADP + dTTP (R02093, EC 2.7.4.6). Catalysed by nucleoside-diphosphate kinase: MicB006_3923.

Pyrimidine ribonucleotide biosynthesis, UMP => UDP/UTP,CDP/CTP (module M00052, complete in this genome):
1. UMP <=> UDP. ATP + UMP <=> ADP + UDP (R00158, EC 2.7.4.22). Catalysed by uridylate kinase: MicB006_1433.
2. UDP <=> UTP. ATP + UDP <=> ADP + UTP (R00156, EC 2.7.4.6). Catalysed by nucleoside-diphosphate kinase: MicB006_3923.
3. UTP => CTP. ATP + UTP + Ammonia <=> ADP + Orthophosphate + CTP (R00571, EC 6.3.4.2). Catalysed by CTP synthase: MicB006_5498. Alternatively: ATP + UTP + L-Glutamine + H2O <=> ADP + Orthophosphate + CTP + L-Glutamate (R00573, EC 6.3.4.2). Catalysed by CTP synthase: MicB006_5498.
4. CTP <=> CDP. ATP + CDP <=> ADP + CTP (R00570, EC 2.7.4.6). Catalysed by nucleoside-diphosphate kinase: MicB006_3923.

Deoxyribonucleotide biosynthesis, ADP/GDP/CDP/UDP => dATP/dGTP/dCTP/dUTP (module M00053, complete in this genome):
1. ADP => dADP. dADP + Thioredoxin disulfide + H2O <=> Thioredoxin + ADP (R02017, EC 1.17.4.1). Catalysed by ribonucleoside-diphosphate reductase alpha chain: MicB006_2725, MicB006_1585; ribonucleoside-diphosphate reductase beta chain: MicB006_2726.
2. dADP => dATP. ATP + dADP <=> ADP + dATP (R01137, EC 2.7.4.6). Catalysed by nucleoside-diphosphate kinase: MicB006_3923.
3. New starting compound: GDP => dGDP. dGDP + Thioredoxin disulfide + H2O <=> GDP + Thioredoxin (R02019, EC 1.17.4.1). Catalysed by ribonucleoside-diphosphate reductase alpha chain: MicB006_2725, MicB006_1585; ribonucleoside-diphosphate reductase beta chain: MicB006_2726.
4. dGDP => dGTP. ATP + dGDP <=> ADP + dGTP (R01857, EC 2.7.4.6). Catalysed by nucleoside-diphosphate kinase: MicB006_3923.
5. New starting compound: CDP => dCDP. dCDP + Thioredoxin disulfide + H2O <=> Thioredoxin + CDP (R02024, EC 1.17.4.1). Catalysed by ribonucleoside-diphosphate reductase alpha chain: MicB006_2725, MicB006_1585; ribonucleoside-diphosphate reductase beta chain: MicB006_2726.
6. dCDP <=> dCTP. ATP + dCDP <=> ADP + dCTP (R02326, EC 2.7.4.6). Catalysed by nucleoside-diphosphate kinase: MicB006_3923.
7. New starting compound: UDP => dUDP. Reaction R02018 (MicB006_2725, MicB006_1585, MicB006_2726), as in step 1 of module M00938.
8. dUDP <=> dUTP. Reaction R02331 (MicB006_3923), as in step 2 of module M00938.

De novo pyrimidine biosynthesis, glutamine (+ PRPP) => UMP (module M00051, partly present):
1. L-Glutamine => Carbamoyl phosphate. 2 ATP + L-Glutamine + HCO3- + H2O <=> 2 ADP + Orthophosphate + L-Glutamate + Carbamoyl phosphate (R00575, EC 6.3.5.5). Catalysed by carbamoyl-phosphate synthase large subunit: MicB006_5401; carbamoyl-phosphate synthase small subunit: MicB006_5400.
2. Carbamoyl phosphate => N-Carbamoyl-L-aspartate. Carbamoyl phosphate + L-Aspartate <=> Orthophosphate + N-Carbamoyl-L-aspartate (R01397, EC 2.1.3.2). Catalysed by aspartate carbamoyltransferase catalytic subunit: MicB006_5398.
3. N-Carbamoyl-L-aspartate <=> (S)-Dihydroorotate. (S)-Dihydroorotate + H2O <=> N-Carbamoyl-L-aspartate (R01993, EC 3.5.2.3). Catalysed by dihydroorotase: MicB006_5399.
4. (S)-Dihydroorotate <=> Orotate. (S)-Dihydroorotate + Quinone <=> Orotate + Hydroquinone (R01868, EC 1.3.5.2). Catalysed by dihydroorotate dehydrogenase: MicB006_5402.
5. Orotate + 5-Phospho-alpha-D-ribose 1-diphosphate <=> Orotidine 5'-phosphate. Orotidine 5'-phosphate + Diphosphate <=> Orotate + 5-Phospho-alpha-D-ribose 1-diphosphate (R01870, EC 2.4.2.10). Catalysed by orotate phosphoribosyltransferase: MicB006_0169.
6. Orotidine 5'-phosphate => UMP. Orotidine 5'-phosphate <=> UMP + CO2 (R00965, EC 4.1.1.23). Catalysed by orotidine-5'-phosphate decarboxylase: MicB006_5404.

Further reactions:
3-Ureidopropionate => beta-Alanine. 3-Ureidopropionate + H2O <=> beta-Alanine + CO2 + Ammonia (R00905, EC 3.5.1.6). Catalysed by beta-ureidopropionase / N-carbamoyl-L-amino-acid hydrolase: MicB006_1197.
(R)-3-Ureidoisobutyrate => (R)-3-Amino-2-methylpropanoate. (R)-3-Ureidoisobutyrate + H2O <=> (R)-3-Amino-2-methylpropanoate + CO2 + Ammonia (R04666, EC 3.5.1.6). Catalysed by beta-ureidopropionase / N-carbamoyl-L-amino-acid hydrolase: MicB006_1197.
3-Oxopropanoate => 3-Hydroxypropanoate. 3-Hydroxypropanoate + NADP+ <=> 3-Oxopropanoate + NADPH + H+ (R09289, EC 1.1.1.-). Catalysed by 3-hydroxypropanoate dehydrogenase: MicB006_4730.
Uracil => UMP. UMP + Diphosphate <=> Uracil + 5-Phospho-alpha-D-ribose 1-diphosphate (R00966, EC 2.4.2.9). Catalysed by uracil phosphoribosyltransferase: MicB006_0843; pyrimidine operon attenuation protein / uracil phosphoribosyltransferase: MicB006_5397.
UMP => Uridine. UMP + H2O <=> Uridine + Orthophosphate (R00963, EC 3.1.3.5). Catalysed by 5'-nucleotidase: MicB006_1980; 5'-nucleotidase: MicB006_3231; 5'/3'-nucleotidase: MicB006_5080.
Uridine => UMP. ATP + Uridine <=> ADP + UMP (R00964, EC 2.7.1.48). Catalysed by uridine kinase: MicB006_0823.
Uracil <=> Pseudouridine 5'-phosphate. Uracil + D-Ribose 5-phosphate <=> Pseudouridine 5'-phosphate + H2O (R01055, EC 4.2.1.70). Catalysed by pseudouridylate synthase: MicB006_1611.
Uridine => UMP. UTP + Uridine <=> UDP + UMP (R00967). Catalysed by uridine kinase: MicB006_0823.
Uridine => UMP. GTP + Uridine <=> GDP + UMP (R00968, EC 2.7.1.48). Catalysed by uridine kinase: MicB006_0823.
Uridine => UMP. ITP + Uridine <=> IDP + UMP (R00970). Catalysed by uridine kinase: MicB006_0823.
Uridine => UMP. dGTP + Uridine <=> dGDP + UMP (R01880). Catalysed by uridine kinase: MicB006_0823.
Uridine => UMP. dTTP + Uridine <=> dTDP + UMP (R02097). Catalysed by uridine kinase: MicB006_0823.
Uridine => UMP. dCTP + Uridine <=> dCDP + UMP (R02327). Catalysed by uridine kinase: MicB006_0823.
Uridine => UMP. dUTP + Uridine <=> dUDP + UMP (R02332). Catalysed by uridine kinase: MicB006_0823.
dUMP => dUDP. ATP + dUMP <=> ADP + dUDP (R02098, EC 2.7.4.9). Catalysed by dTMP kinase: MicB006_0466, MicB006_4051, MicB006_3223.
dUMP => Deoxyuridine. dUMP + H2O <=> Deoxyuridine + Orthophosphate (R02102, EC 3.1.3.5). Catalysed by 5'-nucleotidase: MicB006_1980; 5'-nucleotidase: MicB006_3231; 5'/3'-nucleotidase: MicB006_5080.
Deoxyuridine => dUMP. ATP + Deoxyuridine <=> ADP + dUMP (R02099, EC 2.7.1.21). Catalysed by thymidine kinase: MicB006_2228.
Deoxyuridine <=> Uracil. Deoxyuridine + Orthophosphate <=> Uracil + 2-Deoxy-D-ribose 1-phosphate (R02484, EC 2.4.2.4). Catalysed by thymidine phosphorylase: MicB006_0815.
dTMP => Thymidine. dTMP + H2O <=> Thymidine + Orthophosphate (R01569, EC 3.1.3.5). Catalysed by 5'-nucleotidase: MicB006_1980; 5'-nucleotidase: MicB006_3231; 5'/3'-nucleotidase: MicB006_5080.
Thymidine => dTMP. ATP + Thymidine <=> ADP + dTMP (R01567, EC 2.7.1.21). Catalysed by thymidine kinase: MicB006_2228.
Thymidine <=> Thymine + 2-Deoxy-D-ribose 1-phosphate. Thymidine + Orthophosphate <=> Thymine + 2-Deoxy-D-ribose 1-phosphate (R01570, EC 2.4.2.4). Catalysed by thymidine phosphorylase: MicB006_0815.
dTTP => dTMP. dTTP + H2O <=> dTMP + Diphosphate (R11323, EC 3.6.1.-). Catalysed by nucleoside triphosphate pyrophosphatase: MicB006_0874.
UTP => UMP. UTP + H2O <=> UMP + Diphosphate (R00662, EC 3.6.1.-). Catalysed by nucleoside triphosphate pyrophosphatase: MicB006_0874.
CTP => CMP. CTP + H2O <=> CMP + Diphosphate (R00515, EC 3.6.1.-). Catalysed by nucleoside triphosphate pyrophosphatase: MicB006_0874.
Cytidine => CMP. ATP + Cytidine <=> ADP + CMP (R00513, EC 2.7.1.48). Catalysed by uridine kinase: MicB006_0823.
CMP => Cytidine. CMP + H2O <=> Cytidine + Orthophosphate (R00511, EC 3.1.3.5). Catalysed by 5'-nucleotidase: MicB006_1980; 5'-nucleotidase: MicB006_3231; 5'/3'-nucleotidase: MicB006_5080.
Cytidine => CMP. UTP + Cytidine <=> UDP + CMP (R00516). Catalysed by uridine kinase: MicB006_0823.
CMP <=> CDP. ATP + CMP <=> ADP + CDP (R00512, EC 2.7.4.25). Catalysed by CMP/dCMP kinase: MicB006_5507, MicB006_5411.
dCMP => Deoxycytidine. dCMP + H2O <=> Deoxycytidine + Orthophosphate (R01664, EC 3.1.3.5). Catalysed by 5'-nucleotidase: MicB006_1980; 5'-nucleotidase: MicB006_3231; 5'/3'-nucleotidase: MicB006_5080.
dCMP <=> dCDP. ATP + dCMP <=> ADP + dCDP (R01665, EC 2.7.4.25). Catalysed by CMP/dCMP kinase: MicB006_5507, MicB006_5411.
2'-Deoxy-5-hydroxymethylcytidine-5'-diphosphate => 2'-Deoxy-5-hydroxymethylcytidine-5'-triphosphate. 2'-Deoxy-5-hydroxymethylcytidine-5'-diphosphate + ATP <=> 2'-Deoxy-5-hydroxymethylcytidine-5'-triphosphate + ADP (R00139, EC 2.7.4.6). Catalysed by nucleoside-diphosphate kinase: MicB006_3923.
Deoxycytidine => Deoxyuridine. Deoxycytidine + H2O <=> Deoxyuridine + Ammonia (R02485, EC 3.5.4.5). Catalysed by cytidine deaminase: MicB006_5222, MicB006_0814.
dCTP => dUTP. dCTP + H2O <=> dUTP + Ammonia (R02325, EC 3.5.4.13). Catalysed by dCTP deaminase: MicB006_0105.
Cytidine => CMP. GTP + Cytidine <=> GDP + CMP (R00517, EC 2.7.1.48). Catalysed by uridine kinase: MicB006_0823.
Cytidine => CMP. dATP + Cytidine <=> dADP + CMP (R01548). Catalysed by uridine kinase: MicB006_0823.
Cytidine => Uridine. Cytidine + H2O <=> Uridine + Ammonia (R01878, EC 3.5.4.5). Catalysed by cytidine deaminase: MicB006_5222, MicB006_0814.
Cytidine => CMP. dGTP + Cytidine <=> dGDP + CMP (R02091). Catalysed by uridine kinase: MicB006_0823.
Cytidine => CMP. dCTP + Cytidine <=> dCDP + CMP (R02371). Catalysed by uridine kinase: MicB006_0823.
Cytidine => CMP. dUTP + Cytidine <=> dUDP + CMP (R02372). Catalysed by uridine kinase: MicB006_0823.
2',3'-Cyclic UMP => 3'-UMP. 2',3'-Cyclic UMP + H2O <=> 3'-UMP (R03538, EC 3.1.4.16). Catalysed by 2',3'-cyclic-nucleotide 2'-phosphodiesterase / 3'-nucleotidase: MicB006_2303.
3'-UMP => Uridine. 3'-UMP + H2O <=> Uridine + Orthophosphate (R01877, EC 3.1.3.6). Catalysed by 2',3'-cyclic-nucleotide 2'-phosphodiesterase / 3'-nucleotidase: MicB006_2303; 5'/3'-nucleotidase: MicB006_5080.
2',3'-Cyclic CMP => 3'-CMP. 2',3'-Cyclic CMP + H2O <=> 3'-CMP (R03929, EC 3.1.4.16). Catalysed by 2',3'-cyclic-nucleotide 2'-phosphodiesterase / 3'-nucleotidase: MicB006_2303.
3'-CMP => Cytidine. 3'-CMP + H2O <=> Cytidine + Orthophosphate (R02370, EC 3.1.3.6). Catalysed by 2',3'-cyclic-nucleotide 2'-phosphodiesterase / 3'-nucleotidase: MicB006_2303; 5'/3'-nucleotidase: MicB006_5080.

Modules complete in this genome:
Pyrimidine ribonucleotide biosynthesis, UMP => UDP/UTP,CDP/CTP (M00052)
Deoxyribonucleotide biosynthesis, ADP/GDP/CDP/UDP => dATP/dGTP/dCTP/dUTP (M00053)
Pyrimidine deoxyribonucleotide biosynthesis, UDP => dTTP (M00938)
